pyridoxal 5'-phosphate salvage I in Ectocarpus
Subsystem of phaeogem Ectocarpus sp2 MALE, a genome-scale metabolic model of Ectocarpus. It holds 6 reactions and 5 genes.

- ATP + pyridoxine → H+ + ADP + pyridoxine 5'-phosphate in the cytosol. ATP:pyridoxal 5'-phosphotransferase, encoded by Ecto_sp2_M_contig15132_3428_1.
- dioxygen + pyridoxine 5'-phosphate → hydrogen peroxide + pyridoxal 5'-phosphate in the cytosol. Pyridoxine 5-phosphate:oxygen oxidoreductase (deaminating), encoded by (Ecto_sp2_M_contig7550_14572_1) or (Ecto_sp2_M_contig1857_4964_1) or (Ecto_sp2_M_contig4573_10754_1 and Ecto_sp2_M_contig7550_14572_1) or (Ecto_sp2_M_contig4573_10754_1).
- ATP + pyridoxamine → H+ + ADP + pyridoxamine 5'-phosphate in the cytosol. ATP:pyridoxal 5'-phosphotransferase, encoded by Ecto_sp2_M_contig15132_3428_1.
- dioxygen + H2O + pyridoxamine 5'-phosphate → pyridoxal 5'-phosphate + ammonium + hydrogen peroxide in the cytosol. Pyridoxamine-5'-phosphate:oxygen oxidoreductase (deaminating), encoded by (Ecto_sp2_M_contig7550_14572_1) or (Ecto_sp2_M_contig1857_4964_1) or (Ecto_sp2_M_contig4573_10754_1 and Ecto_sp2_M_contig7550_14572_1) or (Ecto_sp2_M_contig4573_10754_1).
- NADP+ + pyridoxine ⇌ H+ + NADPH + pyridoxal in the cytosol. Pyridoxine:NADP+ 4-oxidoreductase, encoded by Ecto_sp2_M_contig63_13141_1.
- pyridoxal + ATP → pyridoxal 5'-phosphate + H+ + ADP in the cytosol. ATP:pyridoxal 5'-phosphotransferase, encoded by Ecto_sp2_M_contig15132_3428_1.